Novobiocin biosynthesis in Mycobacterium smegmatis JS623
Subsystem of Path2Models BMID000000142619, a genome-scale metabolic model of Mycobacterium smegmatis JS623. It holds 2 reactions and 4 genes.
The model assigns no subsystems; reactions are grouped by the KEGG pathway of their KEGG reaction, so a group may be only a fragment of its pathway. Arrows are two-way because the pipeline did not curate directions.

1. L-tyrosine:2-oxoglutarate aminotransferase, EC 2.6.1.1, 2.6.1.5, 2.6.1.57, 2.6.1.9
   2-oxoglutarate + L-tyrosine zwitterion <=> 3-(4-hydroxyphenyl)pyruvate + L-glutamate  (intracellular)
   Genes: Mycsm_01057 or Mycsm_02969 or Mycsm_06157
   KEGG R00734

2. Prephenate:NAD+ oxidoreductase(decarboxylating), EC 1.3.1.12, 1.3.1.43, 1.3.1.52
   prephenate + NAD(+) <=> NADH(2-) + CO(2) + 3-(4-hydroxyphenyl)pyruvate  (intracellular)
   Genes: Mycsm_06136
   KEGG R01728

Genes: Mycsm_01057, Mycsm_02969, Mycsm_06157, Mycsm_06136